Terpenoid metabolism in an organism or community that the file does not name
Subsystem of irrev_iPiccel954_patched_WT_Air (pnnl/p_celeri_GEM), a genome-scale metabolic model of an organism or community that the file does not name. It holds 3 reactions and 4 genes.

1. trans,trans,cis-geranylgeranyl diphosphate synthase, EC 2.5.1.-
   trans,trans-Farnesyl diphosphate + Isopentenyl diphosphate → Diphosphate + trans,trans,cis-Geranylgeranyl diphosphate  (cytosol)
   Genes: GENE4062906 or GENE4064175

2. dehydrodolichol diphosphate synthase
   7 Isopentenyl diphosphate + trans,trans,cis-Geranylgeranyl diphosphate → Dehydrodolichol diphosphate + 7 Diphosphate  (cytosol)
   Genes: GENE4064175 or GENE4066138

3. dehydrodolichol diphosphate saturase
   Dehydrodolichol diphosphate + Nicotinamide adenine dinucleotide - reduced → Dolichyl diphosphate + Nicotinamide adenine dinucleotide  (cytosol)
   Genes: GENE4067494